workspaceFinalTests12thSep (franciscozorrilla/Chalmers-iGEM2018): Biosynthesis of amino acids
Organism: an organism or community that the file does not name
122 reactions and 131 genes.

- (2R,3S)-3-isopropylmalate <-> 2-isopropylmaleic acid + H2O in the system. 3-isopropylmalate dehydratase (EC 4.2.1.33), encoded by KQC43886.1. Reaction included by getModelFromHomology
- 2-isopropylmaleic acid + H2O <-> 2-isopropylmalate in the system. 2-isopropylmalate hydratase (EC 4.2.1.33), encoded by KQC43886.1. Reaction included by getModelFromHomology
- (2R,3S)-3-isopropylmalate + NAD -> (2S)-2-isopropyl-3-oxosuccinate + H+ + NADH in the system. 3-isopropylmalate dehydrogenase (EC 1.1.1.85), encoded by KQC45281.1 or KQC45797.1. Reaction included by getModelFromHomology
- (2S)-2-isopropyl-3-oxosuccinate + H+ -> 4-methyl-2-oxopentanoate + CO2 in the system. 2-oxo-4-methyl-3-carboxypentanoate decarboxylation (EC 2.6.1.42), encoded by KQC42840.1 or KQC43370.1. Reaction included by getModelFromHomology
- 2-oxoglutarate + L-leucine <-> 4-methyl-2-oxopentanoate + L-glutamate in the system. leucine transaminase (EC 2.6.1.42), encoded by KQC42840.1 or KQC43370.1. Reaction included by getModelFromHomology
- 2-oxoadipic acid + L-glutamate <-> 2-oxoglutarate + L-2-aminoadipate in the system. 2-aminoadipate transaminase (EC 2.6.1.39, 2.6.1.57, 2.6.1.7), encoded by KQC43024.1 or KQC44052.1 or KQC44463.1. Reaction included by getModelFromHomology
- 2-oxoglutarate + L-aspartate <-> L-glutamate + oxaloacetate in the system. aspartate transaminase (EC 2.6.1.1), encoded by KQC42154.1 or KQC42727.1. Reaction included by getModelFromHomology
- 2-acetamido-5-oxopentanoate + L-glutamate -> 2-oxoglutarate + N(2)-acetyl-L-ornithine in the system. acteylornithine transaminase (EC 2.6.1.11), encoded by KQC41265.1. Reaction included by getModelFromHomology
- 2-oxoglutarate + H+ + L-glutamine + NADH -> 2 L-glutamate + NAD in the system. glutamate synthase (NADH2) (EC 1.4.1.14), encoded by KQC45118.1. Reaction included by getModelFromHomology
- L-glutamate + oxaloacetate -> 2-oxoglutarate + L-aspartate in the system. aspartate transaminase (EC 2.6.1.1), encoded by KQC42154.1 or KQC42727.1. Reaction included by getModelFromHomology
- 2-oxoglutarate + acetyl-CoA + H2O -> CoA + H+ + homocitrate in the system. homocitrate synthase (EC 2.3.3.14), encoded by KQC45082.1 or KQC45128.1. Reaction included by getModelFromHomology
- homocitrate <-> but-1-ene-1,2,4-tricarboxylic acid + H2O in the system. 2-methylcitrate dehydratase (EC 4.2.1.36), encoded by KQC44750.1. Reaction included by getModelFromHomology
- but-1-ene-1,2,4-tricarboxylic acid + H2O <-> homoisocitrate in the system. homoacontinate hydratase (EC 4.2.1.36), encoded by KQC42388.1 or KQC43149.1 or KQC44750.1. Reaction included by getModelFromHomology
- homoisocitrate + NAD -> 2-oxoadipic acid + CO2 + H+ + NADH in the system. homoisocitrate dehydrogenase (EC 1.1.1.87), encoded by KQC41021.1 or KQC43295.1. Reaction included by getModelFromHomology
- isocitrate + NADP(+) <-> 2-oxoglutarate + CO2 + NADPH in the system. isocitrate dehydrogenase (NADP) (EC 1.1.1.42), encoded by KQC41362.1 or KQC42281.1 or KQC45020.1. Reaction included by getModelFromHomology
- 2-oxoglutarate + L-isoleucine <-> (S)-3-methyl-2-oxopentanoate + L-glutamate in the system. isoleucine transaminase (EC 2.6.1.42), encoded by KQC42840.1 or KQC43370.1. Reaction included by getModelFromHomology
- ATP + L-glutamate -> ADP + L-gamma-glutamyl phosphate in the system. glutamate 5-kinase (EC 2.7.2.11), encoded by KQC43540.1 or KQC44694.1. Reaction included by getModelFromHomology
- H+ + L-gamma-glutamyl phosphate + NADPH -> L-glutamic 5-semialdehyde + NADP(+) + phosphate in the system. glutamate-5-semialdehyde dehydrogenase (EC 1.2.1.41), encoded by KQC40854.1. Reaction included by getModelFromHomology
- isocitrate + NADP(+) -> 2-oxoglutarate + CO2 + NADPH in the system. isocitrate dehydrogenase (NADP+), peroxisomal (EC 1.1.1.42), encoded by KQC41362.1 or KQC42281.1 or KQC45020.1. Reaction included by getModelFromHomology
- 2-oxoglutarate + L-alanine <-> L-glutamate + pyruvate in the system. L-alanine transaminase (EC 2.6.1.2), encoded by KQC42211.1 or KQC44857.1. Reaction included by getModelFromHomology
- ammonium + ATP + L-glutamate -> ADP + H+ + L-glutamine + phosphate in the system. glutamine synthetase (EC 6.3.1.2), encoded by KQC40652.1. Reaction included by getModelFromHomology
- chorismate + L-glutamine -> anthranilate + H+ + L-glutamate + pyruvate in the system. anthranilate synthase (EC 4.1.3.27), encoded by KQC44405.1 and KQC42815.1. Reaction included by getModelFromHomology
- anthranilate + PRPP -> diphosphate + N-(5-phospho-beta-D-ribosyl)anthranilate in the system. anthranilate phosphoribosyltransferase (EC 2.4.2.18), encoded by KQC44644.1. Reaction included by getModelFromHomology
- N-(5-phospho-beta-D-ribosyl)anthranilate -> 1-(2-carboxyphenylamino)-1-deoxy-D-ribulose 5-phosphate in the system. phosphoribosylanthranilate isomerase (EC 5.3.1.24), encoded by KQC44959.1. Reaction included by getModelFromHomology
- 1-(2-carboxyphenylamino)-1-deoxy-D-ribulose 5-phosphate + H+ -> 1-C-(indol-3-yl)glycerol 3-phosphate + CO2 + H2O in the system. indole-3-glycerol-phosphate synthase (EC 4.1.1.48, 4.1.3.27), encoded by KQC42815.1. Reaction included by getModelFromHomology
- 1-C-(indol-3-yl)glycerol 3-phosphate + L-serine -> glyceraldehyde 3-phosphate + H2O + L-tryptophan in the system. tryptophan synthase (indoleglycerol phosphate) (EC 4.2.1.20), encoded by KQC43903.1. Reaction included by getModelFromHomology
- D-fructose 1,6-bisphosphate <-> dihydroxyacetone phosphate + glyceraldehyde 3-phosphate in the system. fructose-bisphosphate aldolase (EC 4.1.2.13), encoded by KQC42685.1. Reaction included by getModelFromHomology
- D-fructose 1-phosphate <-> D-glyceraldehyde + dihydroxyacetone phosphate in the system. D-fructose 1-phosphate D-glyceraldehyde-3-phosphate-lyase (EC 4.1.2.13), encoded by KQC42685.1. Reaction included by getModelFromHomology
- sedoheptulose 1,7-bisphosphate <-> D-erythrose 4-phosphate + dihydroxyacetone phosphate in the system. sedoheptulose 1,7-bisphosphate D-glyceraldehyde-3-phosphate-lyase (EC 4.1.2.13), encoded by KQC42685.1. Reaction included by getModelFromHomology
- D-erythrose 4-phosphate + H2O + phosphoenolpyruvate -> 7-phospho-2-dehydro-3-deoxy-D-arabino-heptonic acid + phosphate in the system. 2-deoxy-D-arabino-heptulosonate 7-phosphate synthetase (EC 2.5.1.54), encoded by KQC44935.1 or KQC45645.1. Reaction included by getModelFromHomology
- 7-phospho-2-dehydro-3-deoxy-D-arabino-heptonic acid -> 3-dehydroquinate + phosphate in the system. 3-dehydroquinate synthase (EC 1.1.1.25, 2.5.1.19, 2.7.1.71, 4.2.1.10, 4.2.3.4), encoded by KQC44845.1. Reaction included by getModelFromHomology
- 3-dehydroquinate -> 3-dehydroshikimate + H2O in the system. 3-dehydroquinate dehydratase (EC 1.1.1.25, 2.5.1.19, 2.7.1.71, 4.2.1.10, 4.2.3.4), encoded by KQC44845.1. Reaction included by getModelFromHomology
- 3-dehydroshikimate + H+ + NADPH -> NADP(+) + shikimate in the system. shikimate dehydrogenase (EC 1.1.1.25, 2.5.1.19, 2.7.1.71, 4.2.1.10, 4.2.3.4), encoded by KQC44845.1. Reaction included by getModelFromHomology
- ATP + shikimate -> 3-phosphoshikimic acid + ADP + H+ in the system. shikimate kinase (EC 1.1.1.25, 2.5.1.19, 2.7.1.71, 4.2.1.10, 4.2.3.4), encoded by KQC44845.1. Reaction included by getModelFromHomology
- 3-phosphoshikimic acid + phosphoenolpyruvate -> 5-O-(1-carboxyvinyl)-3-phosphoshikimic acid + phosphate in the system. 3-phosphoshikimate 1-carboxyvinyltransferase (EC 1.1.1.25, 2.5.1.19, 2.7.1.71, 4.2.1.10, 4.2.3.4), encoded by KQC44845.1. Reaction included by getModelFromHomology
- 5-O-(1-carboxyvinyl)-3-phosphoshikimic acid -> chorismate + phosphate in the system. chorismate synthase (EC 4.2.3.5), encoded by KQC44007.1. Reaction included by getModelFromHomology
- chorismate -> prephenate in the system. chorismate mutase (EC 5.4.99.5), encoded by KQC40670.1. Reaction included by getModelFromHomology
- H+ + prephenate -> CO2 + H2O + keto-phenylpyruvate in the system. prephenate dehydratase (EC 4.2.1.51), encoded by KQC41628.1. Reaction included by getModelFromHomology
- 2-oxoglutarate + L-phenylalanine <-> keto-phenylpyruvate + L-glutamate in the system. phenylalanine transaminase (EC 2.6.1.39, 2.6.1.57), encoded by KQC44052.1. Reaction included by getModelFromHomology
- 3-(imidazol-4-yl)-2-oxopropyl dihydrogen phosphate + L-glutamate -> 2-oxoglutarate + L-histidinol phosphate in the system. histidinol-phosphate transaminase (EC 2.6.1.9), encoded by KQC43312.1. Reaction included by getModelFromHomology
- 2-oxoglutarate + erythro-4-hydroxy-L-glutamic acid -> 4-hydroxy-2-oxoglutarate + L-glutamate in the system. L-erythro-4-hydroxyglutamate:2-oxoglutarate aminotransferase (EC 2.6.1.1), encoded by KQC42154.1 or KQC42727.1. Reaction included by getModelFromHomology
- acetyl-CoA + L-glutamate -> CoA + H+ + N-acetyl-L-glutamate in the system. N-acteylglutamate synthase (EC 2.3.1.1, 2.3.1.35), encoded by KQC41820.1 or KQC43034.1. Reaction included by getModelFromHomology
- ATP + N-acetyl-L-glutamate -> ADP + N-acetyl-L-gamma-glutamyl phosphate in the system. acetylglutamate kinase (EC 1.2.1.38, 2.7.2.8), encoded by KQC44383.1. Reaction included by getModelFromHomology
- H+ + N-acetyl-L-gamma-glutamyl phosphate + NADPH -> 2-acetamido-5-oxopentanoate + NADP(+) + phosphate in the system. N-acetyl-g-glutamyl-phosphate reductase (EC 1.2.1.38, 2.7.2.8), encoded by KQC44383.1. Reaction included by getModelFromHomology
- L-glutamate + N(2)-acetyl-L-ornithine -> N-acetyl-L-glutamate + ornithine in the system. ornithine transacetylase (EC 2.3.1.1, 2.3.1.35), encoded by KQC41820.1. Reaction included by getModelFromHomology
- carbamoyl phosphate + ornithine -> H+ + L-citrulline + phosphate in the system. ornithine carbamoyltransferase (EC 2.1.3.3), encoded by KQC43049.1. Reaction included by getModelFromHomology
- ATP + L-aspartate + L-citrulline <-> (N(omega)-L-arginino)succinic acid + AMP + diphosphate + H+ in the system. argininosuccinate synthase (EC 6.3.4.5), encoded by KQC41190.1. Reaction included by getModelFromHomology
- (N(omega)-L-arginino)succinic acid <-> fumarate + L-arginine in the system. argininosuccinate lyase (EC 4.3.2.1), encoded by KQC43555.1. Reaction included by getModelFromHomology
- H2O + L-arginine -> ornithine + urea in the system. arginase (EC 3.5.3.1), encoded by KQC40521.1 or KQC45837.1. Reaction included by getModelFromHomology
- 3-phospho-hydroxypyruvate + L-glutamate -> 2-oxoglutarate + 3-phospho-serine in the system. phosphoserine transaminase (EC 2.6.1.52), encoded by KQC40978.1. Reaction included by getModelFromHomology
- 2-oxoglutarate + L-tryptophan -> indole-3-pyruvate + L-glutamate in the system. tryptophan transaminase (EC 2.6.1.39, 2.6.1.57), encoded by KQC44052.1. Reaction included by getModelFromHomology
- H+ + L-allysine + L-glutamate + NADPH -> H2O + L-saccharopine + NADP(+) in the system. saccharopine dehydrogenase (NADP, L-glutamate forming) (EC 1.5.1.10), encoded by KQC41304.1. Reaction included by getModelFromHomology
- H2O + L-saccharopine + NAD -> 2-oxoglutarate + H+ + L-lysine + NADH in the system. saccharopine dehydrogenase (NAD, L-lysine forming) (EC 1.5.1.7), encoded by KQC43177.1. Reaction included by getModelFromHomology
- 3-(4-hydroxyphenyl)pyruvate + L-glutamate <-> 2-oxoglutarate + L-tyrosine in the system. tyrosine transaminase (EC 2.6.1.39, 2.6.1.57), encoded by KQC44052.1. Reaction included by getModelFromHomology
- 2-oxoglutarate + L-valine <-> 3-methyl-2-oxobutanoate + L-glutamate in the system. valine transaminase (EC 2.6.1.42), encoded by KQC42840.1 or KQC43370.1. Reaction included by getModelFromHomology
- 3-methyl-2-oxobutanoate + acetyl-CoA + H2O -> 2-isopropylmalate + CoA + H+ in the system. 2-isopropylmalate synthase (EC 2.3.3.13), encoded by KQC41047.1 or KQC41447.1. Reaction included by getModelFromHomology
- 3-(4-hydroxyphenyl)pyruvate + L-glutamate -> 2-oxoglutarate + L-tyrosine in the system. tyrosine transaminase (EC 2.6.1.1), encoded by KQC42154.1 or KQC42727.1. Reaction included by getModelFromHomology
- 3-phospho-serine + H2O -> L-serine + phosphate in the system. phosphoserine phosphatase (L-serine) (EC 3.1.3.3), encoded by KQC43693.1. Reaction included by getModelFromHomology
- L-homocysteine + L-serine -> H2O + L-cystathionine in the system. cystathionine beta-synthase (EC 4.2.1.22), encoded by KQC43740.1 or KQC43868.1. Reaction included by getModelFromHomology
- H2O + L-cystathionine -> ammonium + L-homocysteine + pyruvate in the system. cystathionine b-lyase (EC 4.4.1.8), encoded by KQC44037.1 or KQC44105.1. Reaction included by getModelFromHomology
- 5-methyltetrahydropteroyltri-L-glutamic acid + L-homocysteine -> L-methionine + tetrahydropteroyltri-L-glutamic acid in the system. 5-methyltetrahydropteroyltriglutamate-homocysteine S-methyltransferase (EC 2.1.1.14), encoded by KQC44406.1. Reaction included by getModelFromHomology
- ATP + H2O + L-methionine -> diphosphate + phosphate + S-adenosyl-L-methionine in the system. methionine adenosyltransferase (EC 2.5.1.6), encoded by KQC42287.1 or KQC44508.1. Reaction included by getModelFromHomology
- 5-methyltetrahydrofolate + L-homocysteine -> H+ + L-methionine + THF in the system. methionine synthase (EC 2.1.1.14), encoded by KQC44406.1. Reaction included by getModelFromHomology
- L-serine + THF <-> 5,10-methylenetetrahydrofolate + H2O + L-glycine in the system. glycine hydroxymethyltransferase (EC 2.1.2.1), encoded by KQC42182.1 or KQC45660.1. Reaction included by getModelFromHomology
- 2-oxobutanoate + H+ + pyruvate -> (S)-2-acetyl-2-hydroxybutanoate + CO2 in the system. 2-aceto-2-hydroxybutanoate synthase (EC 2.2.1.6), encoded by KQC41862.1 or (KQC45275.1 and KQC41862.1). Reaction included by getModelFromHomology
- (S)-2-acetyl-2-hydroxybutanoate + H+ + NADPH -> (2R,3R)-2,3-dihydroxy-3-methylpentanoate + NADP(+) in the system. ketol-acid reductoisomerase (2-aceto-2-hydroxybutanoate) (EC 1.1.1.86), encoded by KQC42433.1. Reaction included by getModelFromHomology
- (2R,3R)-2,3-dihydroxy-3-methylpentanoate -> (S)-3-methyl-2-oxopentanoate + H2O in the system. dihydroxy-acid dehydratase (2,3-dihydroxy-3-methylpentanoate) (EC 4.2.1.9), encoded by KQC42958.1. Reaction included by getModelFromHomology
- H+ + 2 pyruvate -> 2-acetyllactic acid + CO2 in the system. acetolactate synthase (EC 2.2.1.6), encoded by KQC41862.1 or (KQC45275.1 and KQC41862.1). Reaction included by getModelFromHomology
- 2-acetyllactic acid + H+ + NADPH -> (R)-2,3-dihydroxy-3-methylbutanoate + NADP(+) in the system. acetohydroxy acid isomeroreductase (EC 1.1.1.86), encoded by KQC42433.1. Reaction included by getModelFromHomology
- (R)-2,3-dihydroxy-3-methylbutanoate -> 3-methyl-2-oxobutanoate + H2O in the system. dihydroxy-acid dehydratase (2,3-dihydroxy-3-methylbutanoate) (EC 4.2.1.9), encoded by KQC42958.1. Reaction included by getModelFromHomology
- ATP + bicarbonate + pyruvate -> ADP + H+ + oxaloacetate + phosphate in the system. pyruvate carboxylase (EC 6.4.1.1), encoded by KQC43932.1 or KQC45608.1 or KQC45617.1. Reaction included by getModelFromHomology
- H2O + oxaloacetate + propionyl-CoA -> 2-methylcitrate + CoA + H+ in the system. 2-methylcitrate synthase (EC 2.3.3.1), encoded by KQC40623.1 or KQC41353.1 or KQC45267.1. Reaction included by getModelFromHomology
- acetyl-CoA + H2O + oxaloacetate -> citrate + CoA + H+ in the system. citrate synthase (EC 2.3.3.1, 2.3.3.16), encoded by KQC40623.1 or KQC41353.1 or KQC45267.1. Reaction included by getModelFromHomology
- citrate <-> cis-aconitate + H2O in the system. citrate to cis-aconitate(3-) (EC 4.2.1.3), encoded by KQC42388.1 or KQC43149.1. Reaction included by getModelFromHomology
- cis-aconitate + H2O <-> isocitrate in the system. cis-aconitate(3-) to isocitrate (EC 4.2.1.3), encoded by KQC42388.1 or KQC43149.1. Reaction included by getModelFromHomology
- isocitrate + NAD -> 2-oxoglutarate + CO2 + NADH in the system. isocitrate dehydrogenase (NAD+) (EC 1.1.1.41), encoded by KQC41021.1 or (KQC41387.1 and KQC41021.1) or KQC41387.1 or KQC43295.1. Reaction included by getModelFromHomology
- H2O + L-cystathionine -> 2-oxobutanoate + ammonium + L-cysteine in the system. cystathionine g-lyase (EC 4.4.1.1), encoded by KQC45748.1. Reaction included by getModelFromHomology
- L-cysteine + O-acetyl-L-homoserine -> acetate + H+ + L-cystathionine in the system. cystathionine gamma-synthase (EC 2.5.1.48), encoded by KQC41692.1 or KQC42079.1 or KQC42858.1. Reaction included by getModelFromHomology
- L-cysteine + O-succinyl-L-homoserine <-> H+ + L-cystathionine + succinate in the system. O-succinylhomoserine lyase (L-cysteine) (EC 4.4.1.1), encoded by KQC41692.1 or KQC42079.1 or KQC42858.1 or KQC45748.1. Reaction included by getModelFromHomology
- L-serine -> ammonium + pyruvate in the system. L-serine deaminase (EC 4.3.1.17, 4.3.1.19), encoded by KQC43360.1 or KQC45318.1. Reaction included by getModelFromHomology
- H2O + L-histidinol phosphate -> L-histidinol + phosphate in the system. histidinol-phosphatase (EC 3.1.3.15), encoded by KQC44133.1. Reaction included by getModelFromHomology
- H2O + L-histidinol + 2 NAD -> 3 H+ + L-histidine + 2 NADH in the system. histidinol dehydrogenase (EC 1.1.1.23, 3.5.4.19, 3.6.1.31), encoded by KQC45289.1. Reaction included by getModelFromHomology
- glyceraldehyde 3-phosphate + sedoheptulose 7-phosphate <-> D-erythrose 4-phosphate + D-fructose 6-phosphate in the system. transaldolase (EC 2.2.1.2), encoded by KQC42432.1 or KQC43839.1. Reaction included by getModelFromHomology
- D-erythrose 4-phosphate + D-xylulose 5-phosphate <-> D-fructose 6-phosphate + glyceraldehyde 3-phosphate in the system. transketolase 2 (EC 2.2.1.1), encoded by KQC40682.1 or KQC45526.1. Reaction included by getModelFromHomology
- ATP + D-fructose 6-phosphate -> ADP + D-fructose 1,6-bisphosphate + H+ in the system. phosphofructokinase (EC 2.7.1.11), encoded by (KQC43665.1 and KQC41955.1) or KQC41955.1 or KQC43665.1. Reaction included by getModelFromHomology
- glyceraldehyde 3-phosphate + NAD + phosphate <-> 1,3-bisphospho-D-glycerate + H+ + NADH in the system. glyceraldehyde-3-phosphate dehydrogenase (EC 1.2.1.12), encoded by KQC42965.1 or KQC43016.1 or KQC43708.1. Reaction included by getModelFromHomology
- 1,3-bisphospho-D-glycerate <-> 2,3-bisphospho-D-glyceric acid + H+ in the system. diphosphoglyceromutase (EC 5.4.2.11), encoded by KQC41188.1 or KQC42765.1 or KQC44984.1. Reaction included by getModelFromHomology
- 1,3-bisphospho-D-glycerate + ADP <-> 3-phosphonato-D-glycerate(3-) + ATP in the system. phosphoglycerate kinase (EC 2.7.2.3), encoded by KQC45261.1. Reaction included by getModelFromHomology
- 3-phosphonato-D-glycerate(3-) + NAD -> 3-phospho-hydroxypyruvate + H+ + NADH in the system. phosphoglycerate dehydrogenase (EC 1.1.1.399, 1.1.1.95), encoded by KQC43280.1 or KQC44396.1. Reaction included by getModelFromHomology
- 3-phosphonato-D-glycerate(3-) <-> 2-phospho-D-glyceric acid in the system. phosphoglycerate mutase (EC 5.4.2.11), encoded by KQC41188.1 or KQC42765.1 or KQC44984.1. Reaction included by getModelFromHomology
- 2-phospho-D-glyceric acid <-> H2O + phosphoenolpyruvate in the system. enolase (EC 4.2.1.11), encoded by KQC40366.1 or KQC40794.1 or KQC42074.1 or KQC43404.1 or KQC43652.1. Reaction included by getModelFromHomology
- ADP + H+ + phosphoenolpyruvate -> ATP + pyruvate in the system. pyruvate kinase (EC 2.7.1.40), encoded by KQC40835.1 or KQC45720.1. Reaction included by getModelFromHomology
- D-xylulose 5-phosphate + ribose-5-phosphate <-> glyceraldehyde 3-phosphate + sedoheptulose 7-phosphate in the system. transketolase 1 (EC 2.2.1.1), encoded by KQC40682.1 or KQC45526.1. Reaction included by getModelFromHomology
- dihydroxyacetone phosphate <-> glyceraldehyde 3-phosphate in the system. triose-phosphate isomerase (EC 5.3.1.1), encoded by KQC44925.1. Reaction included by getModelFromHomology
- ATP + sedoheptulose 7-phosphate -> ADP + H+ + sedoheptulose 1,7-bisphosphate in the system. phosphofructokinase (s7p) (EC 2.7.1.11), encoded by (KQC43665.1 and KQC41955.1) or KQC41955.1 or KQC43665.1. Reaction included by getModelFromHomology
- sedoheptulose 1,7-bisphosphate -> phosphate + sedoheptulose 7-phosphate in the system. sedoheptulose bisphosphatase (EC 3.1.3.37), encoded by KQC42591.1. Reaction included by getModelFromHomology
- 5-[(5-phospho-1-deoxy-D-ribulos-1-ylamino)methylideneamino]-1-(5-phospho-D-ribosyl)imidazole-4-carboxamide + L-glutamine -> AICAR + D-erythro-1-(imidazol-4-yl)glycerol 3-phosphate + H+ + L-glutamate in the system. Imidazole-glycerol-3-phosphate synthase (EC 2.4.2.-, 4.1.3.-), encoded by KQC45644.1. Reaction included by getModelFromHomology
- D-erythro-1-(imidazol-4-yl)glycerol 3-phosphate -> 3-(imidazol-4-yl)-2-oxopropyl dihydrogen phosphate + H2O in the system. imidazoleglycerol-phosphate dehydratase (EC 4.2.1.19), encoded by KQC40961.1. Reaction included by getModelFromHomology
- ATP + L-aspartate -> 4-phospho-L-aspartate + ADP in the system. aspartate kinase (EC 2.7.2.4), encoded by KQC44364.1. Reaction included by getModelFromHomology
- 4-phospho-L-aspartate + H+ + NADPH -> L-aspartate 4-semialdehyde + NADP(+) + phosphate in the system. aspartate-semialdehyde dehydrogenase (EC 1.2.1.11), encoded by KQC44820.1. Reaction included by getModelFromHomology
- H+ + L-aspartate 4-semialdehyde + NADH -> L-homoserine + NAD in the system. homoserine dehydrogenase (NADH) (EC 1.1.1.3), encoded by KQC42848.1. Reaction included by getModelFromHomology
- ATP + L-homoserine -> ADP + H+ + O-phospho-L-homoserine in the system. homoserine kinase (EC 2.7.1.39), encoded by KQC43548.1. Reaction included by getModelFromHomology
- H2O + O-phospho-L-homoserine -> L-threonine + phosphate in the system. threonine synthase (EC 4.2.3.1), encoded by KQC45228.1. Reaction included by getModelFromHomology
- L-threonine -> 2-oxobutanoate + ammonium in the system. L-threonine deaminase (EC 4.3.1.17, 4.3.1.19), encoded by KQC42822.1 or KQC43360.1 or KQC44400.1 or KQC45318.1. Reaction included by getModelFromHomology
- L-threonine -> acetaldehyde + L-glycine in the system. threonine aldolase (EC 4.1.2.48), encoded by KQC44272.1. Reaction included by getModelFromHomology
- H+ + L-aspartate 4-semialdehyde + NADPH -> L-homoserine + NADP(+) in the system. homoserine dehydrogenase (NADP) (EC 1.1.1.3), encoded by KQC42848.1. Reaction included by getModelFromHomology
- ATP + H+ + L-2-aminoadipate + NADPH -> AMP + diphosphate + L-allysine + NADP(+) in the system. L-aminoadipate-semialdehyde dehydrogenase (NADPH) (EC 1.2.1.31, 1.2.1.95, 2.7.8.7), encoded by KQC45525.1 and KQC44011.1. Reaction included by getModelFromHomology
- 4-(phosphonooxy)-L-threonine + H2O -> 4-hydroxy-L-threonine + phosphate in the system. 4-hydroxy-L-threonine synthase (EC 4.2.3.1), encoded by KQC45228.1. Reaction included by getModelFromHomology
- hydrogen sulfide + O-acetyl-L-serine -> acetate + H+ + L-cysteine in the system. cysteine synthase (EC 2.5.1.47, 2.5.1.49), encoded by KQC42387.1. Reaction included by getModelFromHomology
- L-allothreonine -> acetaldehyde + L-glycine in the system. L-allo-threonine aldolase (EC 4.1.2.48), encoded by KQC44272.1. Reaction included by getModelFromHomology
- 1-pyrroline-3-hydroxy-5-carboxylic acid + 2 H+ + NADPH -> L-proline + NADP(+) in the system. L-hydroxyproline reductase (NADP) (EC 1.5.1.2), encoded by KQC44335.1. Reaction included by getModelFromHomology
- methanethiol + O-acetyl-L-homoserine -> acetate + H+ + L-methionine in the system. O-acetylhomoserine (thiol)-lyase (EC 2.5.1.47, 2.5.1.49), encoded by KQC42387.1. Reaction included by getModelFromHomology
- hydrogen sulfide + O-acetyl-L-homoserine -> acetate + H+ + L-homocysteine in the system. O-acetylhomoserine (thiol)-lyase (EC 2.5.1.47, 2.5.1.49), encoded by KQC42387.1. Reaction included by getModelFromHomology
- 1-pyrroline-5-carboxylate + 2 H+ + NADPH -> L-proline + NADP(+) in the system. pyrroline-5-carboxylate reductase (EC 1.5.1.2), encoded by KQC44335.1. Reaction included by getModelFromHomology
- D-ribulose 5-phosphate <-> ribose-5-phosphate in the system. ribose-5-phosphate isomerase (EC 5.3.1.6), encoded by KQC41057.1. Reaction included by getModelFromHomology
- ATP + ribose-5-phosphate -> AMP + H+ + PRPP in the system. phosphoribosylpyrophosphate synthetase (EC 2.7.6.1), encoded by (KQC45358.1 and KQC41193.1) or KQC41193.1 or KQC42789.1 or KQC43583.1 or KQC44414.1 or KQC45358.1. Reaction included by getModelFromHomology
- ATP + PRPP -> 5-phosphoribosyl-ATP + diphosphate in the system. ATP phosphoribosyltransferase (EC 2.4.2.17), encoded by KQC44367.1. Reaction included by getModelFromHomology
- 5-phosphoribosyl-ATP + H2O -> 1-(5-phosphoribosyl)-5'-AMP + diphosphate + H+ in the system. phosphoribosyl-ATP pyrophosphatase (EC 1.1.1.23, 3.5.4.19, 3.6.1.31), encoded by KQC45289.1. Reaction included by getModelFromHomology
- 1-(5-phosphoribosyl)-5'-AMP + H2O -> 1-(5-phospho-D-ribosyl)-5-[(5-phospho-D-ribosylamino)methylideneamino]imidazole-4-carboxamide in the system. phosphoribosyl-AMP cyclohydrolase (EC 1.1.1.23, 3.5.4.19, 3.6.1.31), encoded by KQC45289.1. Reaction included by getModelFromHomology
- 1-(5-phospho-D-ribosyl)-5-[(5-phospho-D-ribosylamino)methylideneamino]imidazole-4-carboxamide -> 5-[(5-phospho-1-deoxy-D-ribulos-1-ylamino)methylideneamino]-1-(5-phospho-D-ribosyl)imidazole-4-carboxamide in the system. 1-(5-phosphoribosyl)-5-[(5-phosphoribosylamino)methylideneamino)imidazole-4-carboxamide isomerase (EC 5.3.1.16), encoded by KQC43228.1 or KQC43234.1. Reaction included by getModelFromHomology
- D-ribulose 5-phosphate <-> D-xylulose 5-phosphate in the system. ribulose 5-phosphate 3-epimerase (EC 5.1.3.1), encoded by KQC43079.1. Reaction included by getModelFromHomology
- raffinose -> D-fructose + melibiose in the system. raffinose invertase (EC 5.3.1.16), encoded by KQC43228.1 or KQC43234.1. Reaction included by getModelFromHomology

Genes: KQC43228.1, KQC43234.1, KQC41862.1, KQC45275.1, KQC43024.1, KQC44052.1, KQC44463.1, KQC44935.1, KQC45645.1, KQC43886.1, KQC41047.1, KQC41447.1, KQC44750.1, KQC40623.1, KQC41353.1, KQC45267.1, KQC42840.1, KQC43370.1, KQC44845.1, KQC45281.1, KQC45797.1, KQC45228.1, KQC44406.1, KQC42433.1, KQC44383.1, KQC41265.1, KQC44644.1, KQC44405.1, KQC42815.1, KQC40521.1, KQC45837.1, KQC43555.1, KQC41190.1, KQC44364.1, KQC42154.1, KQC42727.1, KQC44820.1, KQC44367.1, KQC40670.1, KQC44007.1, KQC42388.1, KQC43149.1, KQC44037.1, KQC44105.1, KQC43740.1, KQC43868.1, KQC45748.1, KQC41692.1, KQC42079.1, KQC42858.1, KQC42387.1, KQC42685.1, KQC42958.1, KQC41188.1, KQC42765.1, KQC44984.1, KQC40366.1, KQC40794.1, KQC42074.1, KQC43404.1, KQC43652.1, KQC43540.1, KQC44694.1, KQC45118.1, KQC40854.1, KQC40652.1, KQC42965.1, KQC43016.1, KQC43708.1, KQC42182.1, KQC45660.1, KQC45289.1, KQC44133.1, KQC43312.1, KQC45082.1, KQC45128.1, KQC41021.1, KQC43295.1, KQC42848.1, KQC43548.1, KQC45644.1, KQC40961.1, KQC41387.1, KQC41362.1, KQC42281.1, KQC45020.1, KQC42211.1, KQC44857.1, KQC44272.1, KQC45525.1, KQC44011.1, KQC44335.1, KQC43360.1, KQC45318.1, KQC42822.1, KQC44400.1, KQC42287.1, KQC44508.1, KQC41820.1, KQC43034.1, KQC43049.1, KQC43665.1, KQC41955.1, KQC43280.1, KQC44396.1, KQC45261.1, KQC44959.1, KQC45358.1, KQC41193.1, KQC42789.1, KQC43583.1, KQC44414.1, KQC43693.1, KQC40978.1, KQC41628.1, KQC43932.1, KQC45608.1, KQC45617.1, KQC40835.1, KQC45720.1, KQC41057.1, KQC43079.1, KQC43177.1, KQC41304.1, KQC42432.1, KQC43839.1, KQC40682.1, KQC45526.1, KQC44925.1, KQC43903.1, KQC42591.1